One subsystem of iCHO_K1_used (KontoravdiLab/Bilevel-strain-design), a genome-scale metabolic model of an organism or community that the file does not name: 78 reactions and 1 gene.

1. Sterol carrier protein 2
   phytanoyl-CoA(4-) [cytosol] <=> phytanoyl-CoA(4-) [peroxisome]
   Genes: 100757558

2. Sterol carrier protein 2
   4,8 dimethylnonanoyl-CoA [cytosol] <=> 4,8 dimethylnonanoyl-CoA [peroxisome]
   Genes: 100757558

3. fatty acid intracellular transport
   tetracosanoyl-CoA(4-) [cytosol] <=> tetracosanoyl-CoA(4-) [peroxisome]

4. acetoacetate intracellular transport unknown mechanism
   acetoacetate [cytosol] <=> acetoacetate [peroxisome]

5. acetaldehyde peroxisomal diffusion
   acetaldehyde [peroxisome] <=> acetaldehyde [cytosol]

6. fatty acid intracellular transport
   adrenyl CoA; 7Z,10Z,13Z,16Z-docosatetraenoyl CoA [cytosol] <=> adrenyl CoA; 7Z,10Z,13Z,16Z-docosatetraenoyl CoA [peroxisome]

7. AMP transporter, peroxisome
   AMP(2-) [cytosol] <=> AMP(2-) [peroxisome]

8. fatty acid intracellular transport
   arachidyl coenzyme A [cytosol] <=> arachidyl coenzyme A [peroxisome]

9. fatty acid intracellular transport
   Arachidonoyl-CoA(4-); all-cis-5,8,11,14-eicosatetraenoyl-CoA [cytosol] <=> Arachidonoyl-CoA(4-); all-cis-5,8,11,14-eicosatetraenoyl-CoA [peroxisome]

10. ATP transporter, peroxisomal
   ATP(4-) [cytosol] <=> ATP(4-) [peroxisome]

11. fatty acid intracellular transport
   cervonyl CoA; (4Z,7Z,10Z,13Z,16Z,19Z)-docosa-4,7,10,13,16,19-hexaenoyl CoA [cytosol] <=> cervonyl CoA; (4Z,7Z,10Z,13Z,16Z,19Z)-docosa-4,7,10,13,16,19-hexaenoyl CoA [peroxisome]

12. fatty acid intracellular transport
   clupanodonyl CoA; all-cis-7,10,13,16,19-docosapentaenoyl-CoA [cytosol] <=> clupanodonyl CoA; all-cis-7,10,13,16,19-docosapentaenoyl-CoA [peroxisome]

13. CO2 peroxisomal transport
   CO2 [cytosol] <=> CO2 [peroxisome]

14. coenzyme A transport, peroxisomal
   CoA [cytosol] <=> CoA [peroxisome]

15. fatty acid intracellular transport
   docosa-4,7,10,13,16-pentaenoyl coenzyme A [cytosol] <=> docosa-4,7,10,13,16-pentaenoyl coenzyme A [peroxisome]

16. ethanol reversible peroxisomal transport
   ethanol [cytosol] <=> ethanol [peroxisome]

17. lipid, flip-flop intracellular transport
   Farnesyl diphosphate [peroxisome] <=> Farnesyl diphosphate [cytosol]

18. lipid, flip-flop intracellular transport
   Farnesyl diphosphate [peroxisome] <=> Farnesyl diphosphate [endoplasmic reticulum]

19. glyoxylate transport, peroxisomal
   Glyoxylate; oxoethanoate [cytosol] <=> Glyoxylate; oxoethanoate [peroxisome]

20. Glycerol phopshate free diffusion
   Glycerol 3-phosphate [peroxisome] <=> Glycerol 3-phosphate [cytosol]

21. glycine passive transport to peroxisome
   Glycine [cytosol] <=> Glycine [peroxisome]

22. hydrogen peroxide peroxisomal transport via diffusion
   Hydrogen peroxide [cytosol] <=> Hydrogen peroxide [peroxisome]

23. H2O transport, peroxisomal
   H2O [cytosol] <=> H2O [peroxisome]

24. hdd2coa intracellular transport
   (E)-hexadec-2-enoyl-CoA(4-) [cytosol] <=> (E)-hexadec-2-enoyl-CoA(4-) [peroxisome]

25. fatty acid intracellular transport
   Hexacosanoyl-CoA (n-C26:0CoA) [cytosol] <=> Hexacosanoyl-CoA (n-C26:0CoA) [peroxisome]

26. Hydroxymethylglutaryl-CoA reversible peroxisomal transport
   (3S)-3-hydroxy-3-methylglutaryl-CoA(5-) [cytosol] <=> (3S)-3-hydroxy-3-methylglutaryl-CoA(5-) [peroxisome]

27. H transporter, peroxisome
   H+ [cytosol] <=> H+ [peroxisome]

28. hypoxanthine diffusion in peroxisome
   hypoxanthine [cytosol] => hypoxanthine [peroxisome]

29. Isopentenyl diphosphate transport (peroxisome)
   Isopentenyl diphosphate [peroxisome] <=> Isopentenyl diphosphate [cytosol]

30. Lactate transport
   (S)-lactate [peroxisome] => (S)-lactate [cytosol]

31. Major Facilitator(MFS) TCDB:2.A.1.13.1
   H+ [peroxisome] + (S)-lactate [peroxisome] <=> H+ [cytosol] + (S)-lactate [cytosol]

32. NADH transporter, peroxisome
   NADH(2-) [cytosol] <=> NADH(2-) [peroxisome]

33. NADPH transporter, peroxisome
   NADPH(-4) [cytosol] => NADPH(-4) [peroxisome]

34. NADP transporter, peroxisome
   NADP(-3) [peroxisome] => NADP(-3) [cytosol]

35. transport of NAD into peroxisome
   NAD(1-) [peroxisome] <=> NAD(1-) [cytosol]

36. ammonia peroxisomal transport
   Ammonium [cytosol] <=> Ammonium [peroxisome]

37. fatty acid intracellular transport
   nervonyl CoA; (Z)-Tetracos-15-enoyl CoA [cytosol] <=> nervonyl CoA; (Z)-Tetracos-15-enoyl CoA [peroxisome]

38. superoxide anion transport via diffusion (peroxisome)
   superoxide [cytosol] <=> superoxide [peroxisome]

39. O2 transport, peroxisomal
   O2 [cytosol] <=> O2 [peroxisome]

40. fatty acid intracellular transport
   Octanoyl-CoA (n-C8:0CoA) [cytosol] <=> Octanoyl-CoA (n-C8:0CoA) [peroxisome]

41. fatty acid intracellular transport
   9-octadecenoyl-CoA; cis-9-Octadecenoyl-CoA [cytosol] <=> 9-octadecenoyl-CoA; cis-9-Octadecenoyl-CoA [peroxisome]

42. Phosphate transporter, peroxisome
   phosphate [cytosol] <=> phosphate [peroxisome]

43. fatty acid intracellular transport
   Palmitoyl-CoA (n-C16:0CoA) [cytosol] <=> Palmitoyl-CoA (n-C16:0CoA) [peroxisome]

44. Diphosphate transporter, peroxisome
   Diphosphate(3-) [cytosol] <=> Diphosphate(3-) [peroxisome]

45. pristanal peroxisomal transport
   Pristanal c [peroxisome] <=> Pristanal c [cytosol]

46. pristcoa peroxisomal transport
   Pristanoyl-CoA; 2,6,10,14-tetramethylpentadecanoyl-CoA [peroxisome] <=> Pristanoyl-CoA; 2,6,10,14-tetramethylpentadecanoyl-CoA [cytosol]

47. prist peroxisomal transport
   pristanate [peroxisome] <=> pristanate [cytosol]

48. MCT 1 Transport reaction
   (R)-mevalonate; 3,5-Dihydroxy-3-methylvaleric acid [cytosol] <=> (R)-mevalonate; 3,5-Dihydroxy-3-methylvaleric acid [peroxisome]

49. Mitochondrial Carrier (MC) TCDB:2.A.29.7.2
   2-Oxoglutarate [cytosol] + Isocitrate [mitochondrion] <=> 2-Oxoglutarate [mitochondrion] + Isocitrate [cytosol]

50. Active transport
   2-Oxoglutarate [cytosol] + Isocitrate [peroxisome] <=> 2-Oxoglutarate [peroxisome] + Isocitrate [cytosol]

51. Postulated transport reaction
   Propanoyl-CoA [cytosol] <=> Propanoyl-CoA [peroxisome]

52. Free diffusion
   Dihydroxyacetone phosphate [cytosol] <=> Dihydroxyacetone phosphate [peroxisome]

53. ATP-binding Cassette (ABC) TCDB:3.A.1.203.3
   H2O [cytosol] + ATP(4-) [cytosol] + arachidonate [cytosol] => H+ [cytosol] + ADP(3-) [cytosol] + phosphate [cytosol] + arachidonate [peroxisome]

54. ADP transporter, peroxisomal
   ADP(3-) [cytosol] <=> ADP(3-) [peroxisome]

55. ATP-binding Cassette (ABC) TCDB:3.A.1.203.3
   H2O [cytosol] + ATP(4-) [cytosol] + Propanoyl-CoA [cytosol] => H+ [cytosol] + ADP(3-) [cytosol] + phosphate [cytosol] + Propanoyl-CoA [peroxisome]

56. ATP-binding Cassette (ABC) TCDB:3.A.1.203.3
   H2O [cytosol] + ATP(4-) [cytosol] + linoleic coenzyme A; 9-cis,12-cis-Linoleic CoA [cytosol] => H+ [cytosol] + ADP(3-) [cytosol] + phosphate [cytosol] + linoleic coenzyme A; 9-cis,12-cis-Linoleic CoA [peroxisome]

57. ATP-binding Cassette (ABC) TCDB:3.A.1.203.3
   H2O [cytosol] + ATP(4-) [cytosol] + Arachidonoyl-CoA(4-); all-cis-5,8,11,14-eicosatetraenoyl-CoA [cytosol] => H+ [cytosol] + ADP(3-) [cytosol] + phosphate [cytosol] + Arachidonoyl-CoA(4-); all-cis-5,8,11,14-eicosatetraenoyl-CoA [peroxisome]

58. fatty acid intracellular transport
   Stearoyl-CoA (n-C18:0CoA) [cytosol] <=> Stearoyl-CoA (n-C18:0CoA) [peroxisome]

59. bile acid intracellular transport
   taurocholic acid [peroxisome] <=> taurocholic acid [cytosol]

60. bile acid intracellular transport
   taurochenodeoxycholic acid [peroxisome] <=> taurochenodeoxycholic acid [cytosol]

61. fatty acid intracellular transport
   Tetracosahexaenoyl-CoA; tetracosa-6,9,12,15,18,21-all-cis-hexaenoyl-CoA [cytosol] <=> Tetracosahexaenoyl-CoA; tetracosa-6,9,12,15,18,21-all-cis-hexaenoyl-CoA [peroxisome]

62. fatty acid intracellular transport
   tetracosapentaenoyl coenzyme A, n-3 [cytosol] <=> tetracosapentaenoyl coenzyme A, n-3 [peroxisome]

63. fatty acid intracellular transport
   tetracosapentaenoyl coenzyme A, n-6 [cytosol] <=> tetracosapentaenoyl coenzyme A, n-6 [peroxisome]

64. fatty acid intracellular transport
   tetracosatetraenoyl coenzyme A [cytosol] <=> tetracosatetraenoyl coenzyme A [peroxisome]

65. fatty acid intracellular transport
   Timnodonyl-CoA; cis-eicosa-5,8,11,14,17-pentaenoyl CoA [cytosol] <=> Timnodonyl-CoA; cis-eicosa-5,8,11,14,17-pentaenoyl CoA [peroxisome]

66. urate export from peroxisome
   Urate [peroxisome] => Urate [cytosol]

67. xanthine diffusion in peroxisome
   Xanthine [cytosol] => Xanthine [peroxisome]

68. lnlncgcoa peroxisomal transport
   Gamma-linolenoyl-CoA(4-); (6Z,9Z,12Z)-Octadecatrienoyl CoA [peroxisome] <=> Gamma-linolenoyl-CoA(4-); (6Z,9Z,12Z)-Octadecatrienoyl CoA [cytosol]

69. COT Facilitated diffusion
   L-Carnitine [cytosol] + octanoyl carnitine [peroxisome] => L-Carnitine [peroxisome] + octanoyl carnitine [cytosol]

70. reversible transport of L-Carnitine in peroxisome
   L-Carnitine [cytosol] <=> L-Carnitine [peroxisome]

71. Facilitated diffusion
   L-Carnitine [cytosol] + L-palmitoylcarnitine [peroxisome] <=> L-Carnitine [peroxisome] + L-palmitoylcarnitine [cytosol]

72. Facilitated diffusion
   L-Carnitine [peroxisome] + Malonyl-Carnitin [cytosol] => L-Carnitine [cytosol] + Malonyl-Carnitin [peroxisome]

73. Facilitated diffusion
   L-Carnitine [cytosol] + Linoleyl carnitine; (9Z,12Z)-9,12-Octadecadienoyl carnitin [peroxisome] => Linoleyl carnitine; (9Z,12Z)-9,12-Octadecadienoyl carnitin [cytosol] + L-Carnitine [peroxisome]

74. carnitine-propcarnitine carrier, peroxisomal
   L-Carnitine [cytosol] + propionyl-carnitine [peroxisome] => propionyl-carnitine [cytosol] + L-Carnitine [peroxisome]

75. carnitine-acetylcarnitine carrier, peroxisomal
   L-Carnitine [cytosol] + O-acetylcarnitine [peroxisome] => O-acetylcarnitine [cytosol] + L-Carnitine [peroxisome]

76. Facilitated diffusion
   L-Carnitine [cytosol] + C20:4 carnitine [endoplasmic reticulum] <=> C20:4 carnitine [cytosol] + L-Carnitine [endoplasmic reticulum]

77. Postulated transport reaction
   choloyl-CoA(4-) [peroxisome] <=> choloyl-CoA(4-) [cytosol]

78. ATP-binding Cassette (ABC) TCDB:3.A.1.203.3
   H2O [cytosol] + ATP(4-) [cytosol] + choloyl-CoA(4-) [cytosol] => H+ [cytosol] + ADP(3-) [cytosol] + phosphate [cytosol] + choloyl-CoA(4-) [peroxisome]

Subsystem: TRANSPORT, PEROXISOMAL